6-hydroxymethyl-dihydropterin diphosphate biosynthesis III (Chlamydia) in an organism or community that the file does not name
Subsystem of B_producta (DriesClose/Validation-PaRMMoSaHN), a genome-scale metabolic model of an organism or community that the file does not name. It holds 3 reactions and 1 gene.

reaction | equation | compartment | EC | gene rule | PMID
rxn02504_c0: 2-amino-4-hydroxy-6-(D-erythro-1,2,3-trihydroxypropyl)-7,8-dihydropteridine glycolaldehyde-lyase | Dihydroneopterin => Glycolaldehyde + 6-hydroxymethyl dihydropterin | cytosol | 4.1.2.25 | OCPOBL_25720 | -
rxn02503_c0: ATP:2-amino-4-hydroxy-6-hydroxymethyl-7,8-dihydropteridine 6'-pyrophosphotransferase | ATP + 6-hydroxymethyl dihydropterin => H+ + AMP + 2-Amino-4-hydroxy-6-hydroxymethyl-7-8-dihydropteridinediphosphate | cytosol | 2.7.6.3 | OCPOBL_25720 | -
rxn45543_c0: 2-amino-4-hydroxy-6-hydroxymethyldihydropteridine diphosphokinase | ATP + 2-amino-6-[1-hydroxyethyl]-7-methyl-7,8-dihydropterin => 2 H+ + AMP + [1-(2-amino-7-methyl-4-oxo-7,8-dihydro-3H-pteridin-6-yl)]ethyl diphosphate | cytosol | 2.7.6.3 | OCPOBL_25720 | -